Alternate Carbon Metabolism in Eubacterium dolichum DSM 3991
Subsystem of EMBL GEMs Eubacterium dolichum DSM 3991, a genome-scale metabolic model of Eubacterium dolichum DSM 3991. It holds 55 reactions and 45 genes.
The model file names no subsystems; reactions are grouped by the subsystem or pathway that their identifiers have in BiGG, VMH, KEGG or MetaCyc, so a group may be only a fragment of its pathway.

- Arbutin 6-phosphate + H2O → D-Glucose 6-phosphate + Hydroquinone in the cytosol. Arbutin 6-phosphate glucohydrolase (EC 3.2.1.86), encoded by EUBDOL_RS07225 [WP_004800129_1].
- D-Glucose 1-phosphate ⇌ D-Glucose 6-phosphate in the cytosol. Phosphoglucomutase (EC 5.4.2.5), encoded by glmM [WP_004797399_1] or EUBDOL_RS04715 [WP_004799033_1] or EUBDOL_RS06805 [WP_004799954_1].
- N-acetylmuramate 6-phosphate + H2O → N-Acetyl-D-glucosamine 6-phosphate + D-Lactate in the cytosol. N-acetylmuramate 6-phosphate hydrolase (EC 4.2.1.126), encoded by murQ [WP_004800704_1].
- N-Acetyl-D-glucosamine 6-phosphate + H2O → Acetate + D-Glucosamine 6-phosphate in the cytosol. N-acetylglucosamine-6-phosphate deacetylase (EC 3.5.1.25), encoded by nagA [WP_004797765_1].
- D-Glucosamine 6-phosphate + H2O → D-Fructose 6-phosphate + Ammonium in the cytosol. Glucosamine-6-phosphate deaminase (EC 3.5.99.6), encoded by nagB [WP_004797772_1] or EUBDOL_RS04275 [WP_004798863_1].
- D-Fructose 6-phosphate + H2O → D-Fructose + Phosphate in the cytosol. D-fructose 6-phosphate phosphatase, encoded by EUBDOL_RS00325 [WP_004797396_1] or EUBDOL_RS01730 [WP_004797913_1] or EUBDOL_RS09285 [WP_004800691_1].
- ATP + D-Fructose → ADP + D-Fructose 6-phosphate + H+ in the cytosol. Hexokinase (D-fructose:ATP) (EC 2.7.1.4), encoded by EUBDOL_RS02530 [WP_004798160_1].
- D-Mannitol 1-phosphate + Nicotinamide adenine dinucleotide ⇌ D-Fructose 6-phosphate + H+ + Nicotinamide adenine dinucleotide - reduced in the cytosol. Mannitol-1-phosphate 5-dehydrogenase (EC 1.1.1.17), encoded by EUBDOL_RS03580 [WP_004798576_1] or EUBDOL_RS03585 [WP_004798578_1].
- N-Acetyl-D-mannosamine 6-phosphate ⇌ N-Acetyl-D-glucosamine 6-phosphate in the cytosol. N-acetylmannosamine 6-phosphate epimerase (EC 5.1.3.9), encoded by EUBDOL_RS09355 [WP_004800703_1].
- D-Glyceraldehyde + H+ + Nicotinamide adenine dinucleotide - reduced ⇌ Glycerol + Nicotinamide adenine dinucleotide in the cytosol. Alcohol dehydrogenase (glycerol) (EC 1.1.1.72), encoded by EUBDOL_RS03000 [WP_004798344_1] and EUBDOL_RS03155 [WP_004798417_1].
- ATP + Glycerol → ADP + Glycerol 3-phosphate + H+ in the cytosol. Glycerol kinase (EC 2.7.1.30), encoded by glpK [WP_004800582_1].
- Glycerol 3-phosphate + Nicotinamide adenine dinucleotide phosphate ⇌ Dihydroxyacetone phosphate + H+ + Nicotinamide adenine dinucleotide phosphate - reduced in the cytosol. Glycerol-3-phosphate dehydrogenase (NADP) (EC 1.1.1.94), encoded by EUBDOL_RS10100 [WP_004800856_1].
- D-Tagatose 1,6-biphosphate ⇌ Dihydroxyacetone phosphate + Glyceraldehyde 3-phosphate in the cytosol. Tagatose-bisphosphate aldolase (EC 4.1.2.40), encoded by EUBDOL_RS03345 [WP_004798490_1] and EUBDOL_RS09325 [WP_004800697_1].
- Glycerol 3-phosphate + H2O → Glycerol + Phosphate in the cytosol. Glycerol-3-phosphatase (EC 3.1.3.21), encoded by EUBDOL_RS00325 [WP_004797396_1] or EUBDOL_RS01730 [WP_004797913_1] or EUBDOL_RS09285 [WP_004800691_1].
- Allantoate + 2 H+ + 2 H2O → CO2 + 2 Ammonium + (-)-Ureidoglycolate in the cytosol. Allantoate amidohydrolase (EC 3.5.3.9), no gene assigned.
- N-Acetyl-D-mannosamine + ATP → N-Acetyl-D-mannosamine 6-phosphate + ADP + H+ in the cytosol. N-acetyl-D-mannosamine kinase (EC 2.7.1.60), encoded by hprK [WP_022419758_1].
- D Arabinose ⇌ D-Ribulose in the cytosol. L-fucose isomerase (EC 5.3.1.3), encoded by mutS [WP_004798630_1].
- H2O + 6pgg c → D-Glucose 6-phosphate + D-Glucose in the cytosol. 6-phospho-beta-glucosidase, encoded by EUBDOL_RS07225 [WP_004800129_1].
- Cytidine + H2O → Cytosine + D-Ribose in the cytosol. Cytidine hydrolase (EC 3.2.2.8), encoded by WP_004800737.1.
- ATP + D-Ribose → ADP + H+ + Alpha-D-Ribose 5-phosphate in the cytosol. Ribokinase (EC 2.7.1.15), encoded by EUBDOL_RS03305 [WP_040463012_1].
- Alpha-D-Ribose 1-phosphate ⇌ Alpha-D-Ribose 5-phosphate in the cytosol. Phosphopentomutase (EC 5.4.2, 5.4.2.2, 5.4.2.7), encoded by EUBDOL_RS08345 [WP_004800498_1].
- H2O + Alpha-D-Ribose 5-phosphate → Phosphate + D-Ribose in the cytosol. Ribose 5-phosphate phosphatase, encoded by EUBDOL_RS00325 [WP_004797396_1] or EUBDOL_RS01730 [WP_004797913_1] or EUBDOL_RS09285 [WP_004800691_1].
- H2O + Sucrose 6-phosphate → D-Fructose + D-Glucose 6-phosphate in the cytosol. Beta-fructofuranosidase (EC 3.2.1.26), encoded by EUBDOL_RS01955 [WP_004797999_1].
- H2O + Melibiose → D-Galactose + D-Glucose in the cytosol. A-galactosidase (melibiose) (EC 3.2.1.22), encoded by EUBDOL_RS07740 [WP_004800335_1].
- ATP + D-Galactose ⇌ ADP + Alpha-D-Galactose 1-phosphate + H+ in the cytosol. Galactokinase (EC 2.7.1.6), encoded by WP_004800254.1.
- Galactitol 1-phosphate + Nicotinamide adenine dinucleotide ⇌ H+ + Nicotinamide adenine dinucleotide - reduced + D-Tagatose 6-phosphate in the cytosol. Galactitol-1-phosphate dehydrogenase (EC 1.1.1.251, 1.1.1.), encoded by EUBDOL_RS03390 [WP_004798506_1].
- ATP + D-Tagatose 6-phosphate → ADP + H+ + D-Tagatose 1,6-biphosphate in the cytosol. Phosphofructokinase (EC 2.7.1.56), encoded by pfkA [WP_040462896_1] or (EUBDOL_RS03345 [WP_004798490_1] and EUBDOL_RS09325 [WP_004800697_1]).
- (3S)-3-Hydroxyadipyl-CoA + Nicotinamide adenine dinucleotide ⇌ H+ + Nicotinamide adenine dinucleotide - reduced + 3-Oxoadipyl-CoA in the cytosol. 3-hydroxyadipyl-CoA dehydrogenase (NAD+) (EC 1.1.1.35), no gene assigned.
- Myo-Inositol + Nicotinamide adenine dinucleotide phosphate ⇌ H+ + Nicotinamide adenine dinucleotide phosphate - reduced + 2-Inosose in the cytosol. Ketoinositol reductase, no gene assigned.
- H+ + L-Lactaldehyde + Nicotinamide adenine dinucleotide - reduced ⇌ (S)-Propane-1,2-diol + Nicotinamide adenine dinucleotide in the cytosol. Lacaldehyde reductase (S-propane-1,2-diol forming) (EC 1.1.1.77), encoded by EUBDOL_RS03155 [WP_004798417_1] or EUBDOL_RS08070 [WP_004800437_1].
- Methylisocitrate ⇌ Pyruvate + Succinate in the cytosol. Methylisocitrate lyase (EC 4.1.3.30), no gene assigned.
- 2-Oxobutanoate + Coenzyme A → Formate + Propanoyl-CoA in the cytosol. 2-Oxobutanoate formate lyase (EC 2.3.1.54), encoded by pflB [WP_004800596_1] or (pflB [WP_004800596_1] and pflA [WP_004800597_1]).
- H2O + Oxaloacetate + Propanoyl-CoA → 2-Methylcitrate + Coenzyme A + H+ in the cytosol. 2-methylcitrate synthase (EC 2.3.3.5), encoded by EUBDOL_RS08240 [WP_004800478_1].
- Phosphate + Propanoyl-CoA → Coenzyme A + Propanoyl phosphate in the cytosol. Phosphate acetyltransferase (EC 2.3.1.8), encoded by pta [WP_004797436_1] or pta [WP_022419960_1].
- ADP + Propanoyl phosphate ⇌ ATP + Propionate (n-C3:0) in the cytosol. Propionate kinase (EC 2.7.2.15), encoded by EUBDOL_RS06315 [WP_004799727_1].
- ATP + Coenzyme A + Propionate (n-C3:0) → ADP + Phosphate + Propanoyl-CoA in the cytosol. Acetate-CoA ligase (ADP-forming) (EC 6.2.1.13), no gene assigned.
- 2-Phosphoglycolate + H2O → Glycolate + Phosphate in the cytosol. Phosphoglycolate phosphatase (EC 3.1.3.18), encoded by EUBDOL_RS00300 [WP_004797389_1] or EUBDOL_RS06805 [WP_004799954_1] or lgt [WP_022419757_1].
- D-Mannose 1-phosphate ⇌ D-Mannose 6-phosphate in the cytosol. Phosphomannomutase (EC 5.4.2.8), encoded by EUBDOL_RS10090 [WP_004800854_1].
- H2O + D-Mannose 6-phosphate → D-Mannose + Phosphate in the cytosol. Mannose 6-phosphate phosphatase, encoded by EUBDOL_RS00325 [WP_004797396_1] or EUBDOL_RS01730 [WP_004797913_1] or EUBDOL_RS09285 [WP_004800691_1].
- ATP + D-Mannose → ADP + H+ + D-Mannose 6-phosphate in the cytosol. Hexokinase (D-mannose:ATP) (EC 2.7.1.7), no gene assigned.
- 2-Deoxy-D-ribose 1-phosphate ⇌ 2-Deoxy-D-ribose 5-phosphate in the cytosol. Phosphopentomutase 2 (deoxyribose) (EC 5.4.2.7), encoded by EUBDOL_RS08345 [WP_004800498_1].
- 2-Deoxy-D-ribose 5-phosphate → Acetaldehyde + Glyceraldehyde 3-phosphate in the cytosol. Deoxyribose-phosphate aldolase (EC 4.1.2.4), encoded by deoC [WP_004800987_1].
- Acetaldehyde + H2O + Nicotinamide adenine dinucleotide → Acetate + 2 H+ + Nicotinamide adenine dinucleotide - reduced in the cytosol. Aldehyde dehydrogenase (acetaldehyde, NAD) (EC 1.2.1.5), encoded by EUBDOL_RS08070 [WP_004800437_1].
- H2O + Sucrose → D-Fructose + D-Glucose in the cytosol. Sucrose hydrolyzing enzyme (EC 3.2.1.48), encoded by EUBDOL_RS01955 [WP_004797999_1].
- UDPglucose ⇌ UDPgalactose in the cytosol. UDPglucose 4-epimerase (EC 5.1.3.2), encoded by galE [WP_004798684_1] or EUBDOL_RS07490 [WP_004800241_1].
- H2O + Uridine → D-Ribose + Uracil in the cytosol. Uridine hydrolase (EC 3.2.2.3), encoded by WP_004800737.1.
- Maltose + Maltotriose → D-Glucose + Maltotetraose in the cytosol. Amylomaltase (maltotriose) (EC 2.4.1.25), encoded by malQ [WP_004799794_1].
- Maltose + Maltotetraose → D-Glucose + Maltopentaose in the cytosol. Amylomaltase (maltotetraose) (EC 2.4.1.25), encoded by malQ [WP_004799794_1].
- Maltose + Maltopentaose → D-Glucose + Maltohexaose in the cytosol. Amylomaltase (maltopentaose) (EC 2.4.1.25), encoded by malQ [WP_004799794_1].
- Maltose + Maltohexaose → D-Glucose + Maltoheptaose in the cytosol. Amylomaltase (maltohexaose) (EC 2.4.1.25), encoded by malQ [WP_004799794_1].
- H2O + Maltoheptaose → D-Glucose + Maltohexaose in the cytosol. Maltodextrin glucosidase (maltoheptaose) (EC 3.2.1.20), encoded by EUBDOL_RS06470 [WP_004799806_1] or EUBDOL_RS07740 [WP_004800335_1].
- H2O + Maltohexaose → D-Glucose + Maltopentaose in the cytosol. Maltodextrin glucosidase (maltohexaose) (EC 3.2.1.20), encoded by EUBDOL_RS06470 [WP_004799806_1] or EUBDOL_RS07740 [WP_004800335_1].
- H2O + Maltopentaose → D-Glucose + Maltotetraose in the cytosol. Maltodextrin glucosidase (maltopentaose) (EC 3.2.1.74), encoded by EUBDOL_RS06470 [WP_004799806_1] or EUBDOL_RS07740 [WP_004800335_1].
- H2O + Maltotetraose → D-Glucose + Maltotriose in the cytosol. Maltodextrin glucosidase (maltotetraose), encoded by EUBDOL_RS06470 [WP_004799806_1] or EUBDOL_RS07740 [WP_004800335_1].
- H2O + Maltotriose → D-Glucose + Maltose in the cytosol. Maltodextrin glucosidase (maltotriose) (EC 3.2.1.20), encoded by EUBDOL_RS06470 [WP_004799806_1] or EUBDOL_RS07740 [WP_004800335_1].

Genes: EUBDOL_RS07225, murQ, nagA, EUBDOL_RS03000, EUBDOL_RS03155, EUBDOL_RS08070, malQ, EUBDOL_RS09355, hprK, mutS, WP_004800737.1, deoC, EUBDOL_RS00325, EUBDOL_RS01730, EUBDOL_RS09285, EUBDOL_RS01955, EUBDOL_RS10100, nagB, EUBDOL_RS04275, WP_004800254.1, EUBDOL_RS07740, EUBDOL_RS03390, glpK, EUBDOL_RS02530, EUBDOL_RS03580, EUBDOL_RS03585, EUBDOL_RS08240, EUBDOL_RS06470, pflB, pflA, pfkA, EUBDOL_RS03345, EUBDOL_RS09325, EUBDOL_RS00300, EUBDOL_RS06805, lgt, glmM, EUBDOL_RS04715, EUBDOL_RS10090, EUBDOL_RS06315, EUBDOL_RS08345, pta, EUBDOL_RS03305, galE, EUBDOL_RS07490